Butanoate metabolism in Staphylococcus aureus subsp aureus 21200
Subsystem of AGORA2 Staphylococcus aureus subsp aureus 21200, a genome-scale metabolic model of Staphylococcus aureus subsp aureus 21200, version 2.01. It holds 5 reactions and 5 genes.

1. acetolactate decarboxylase (ACLDC), EC 4.1.1.5
   (S)-2-Acetolactate + H+ => (R)-Acetoin + CO2  (cytosol)
   Genes: SA21200_RS04500 or SA21200_RS09710

2. acetoin dehydrogenase complex (ACTNDH), EC 2.3.1.190
   (R)-Acetoin + CoA + NAD+ <=> Acetaldehyde + Acetyl-CoA + H+ + NADH  (cytosol)

3. R R butanediol dehydrogenase (BTDD_RR), EC 1.1.1.4
   R R 2 3 Butanediol + NAD+ <=> (R)-Acetoin + H+ + NADH  (cytosol)
   Genes: SA21200_RS10935

4. acyl-CoA dehydrogenase (butanoyl-CoA) (ACOAD1), EC 1.3.8.1
   crotonoyl-CoA(4-) + H+ + NADH <=> Butanoyl-CoA + NAD+  (cytosol)
   Genes: SA21200_RS10060 or SA21200_RS11165

5. acyl-CoA dehydrogenase (hexanoyl-CoA) (ACOAD2), EC 1.3.8.1
   H+ + trans-Hex-2-enoyl-CoA + NADH <=> Hexanoyl-CoA (n-C6:0CoA) + NAD+  (cytosol)
   Genes: SA21200_RS11165 or SA21200_RS10060